C_acetobutylicum (DriesClose/Validation-PaRMMoSaHN): anandamide biosynthesis II
Organism: an organism or community that the file does not name
4 reactions and 1 gene.

- CDPcholine + 1,2-Diacyl-sn-glycerol → H+ + CMP + Lecithin in the cytosol. CDP-choline:1,2-diacyl-sn-glycerol cholinephosphotransferase (EC 2.7.8.2, 2.7.8.16), encoded by BCPNCO_14715.
- CDPcholine + 1-Alkyl-2-acetyl-sn-glycerol ⇌ H+ + CMP + 2-Acetyl-1-alkyl-sn-glycero-3-phosphocholine in the cytosol. CDP-choline:1-alkyl-2-acetylglycerol cholinephosphotransferase (EC 2.7.8.2, 2.7.8.16), encoded by BCPNCO_14715.
- CMP-2-trimethylaminoethylphosphonate + 1,2-Diacyl-sn-glycerol ⇌ H+ + CMP + Diacylglyceryl-2-trimethylaminoethylphosphonate in the cytosol. CMP-N-trimethyl-2-aminoethylphosphonate:1,2-diacylglycerol cholinephosphotransferase (EC 2.7.8.2, 2.7.8.16), encoded by BCPNCO_14715.
- CDPcholine + 1-Alkyl-2-acylglycerol ⇌ H+ + CMP + 1-Radyl-2-acyl-sn-glycero-3-phosphocholine in the cytosol. rxn07266 (EC 2.7.8.2, 2.7.8.16), encoded by BCPNCO_14715.